A KEGG organism pathway
Organism: Blattabacterium sp. (Blatta orientalis) (Prokaryotes > Bacteria > Bacteroidota > Blattabacterium)
Projected from a reference pathway through KEGG orthologs, so not all of it need apply to this organism.

Reactions
  L-Tyrosine => L-Tyrosyl-tRNA(Tyr). ATP + L-Tyrosine + tRNA(Tyr) <=> AMP + Diphosphate + L-Tyrosyl-tRNA(Tyr) (R02918, EC 6.1.1.1). Catalysed by tyrosyl-tRNA synthetase: BLBBOR_066.
  L-Alanine => L-Alanyl-tRNA. ATP + L-Alanine + tRNA(Ala) <=> AMP + Diphosphate + L-Alanyl-tRNA (R03038, EC 6.1.1.7). Catalysed by alanyl-tRNA synthetase: BLBBOR_593.
  L-Arginine => L-Arginyl-tRNA(Arg). ATP + L-Arginine + tRNA(Arg) <=> AMP + Diphosphate + L-Arginyl-tRNA(Arg) (R03646, EC 6.1.1.19). Catalysed by arginyl-tRNA synthetase: BLBBOR_452.
  L-Asparagine => L-Asparaginyl-tRNA(Asn). ATP + L-Asparagine + tRNA(Asn) <=> AMP + Diphosphate + L-Asparaginyl-tRNA(Asn) (R03648, EC 6.1.1.22). Catalysed by asparaginyl-tRNA synthetase: BLBBOR_120.
  L-Cysteine => L-Cysteinyl-tRNA(Cys). ATP + L-Cysteine + tRNA(Cys) <=> AMP + Diphosphate + L-Cysteinyl-tRNA(Cys) (R03650, EC 6.1.1.16). Catalysed by cysteinyl-tRNA synthetase: BLBBOR_565.
  L-Glutamine => Glutaminyl-tRNA. ATP + L-Glutamine + tRNA(Gln) <=> AMP + Diphosphate + Glutaminyl-tRNA (R03652, EC 6.1.1.18). Catalysed by glutaminyl-tRNA synthetase: BLBBOR_185.
  Glycine => Glycyl-tRNA(Gly). ATP + Glycine + tRNA(Gly) <=> AMP + Diphosphate + Glycyl-tRNA(Gly) (R03654, EC 6.1.1.14). Catalysed by glycyl-tRNA synthetase: BLBBOR_048.
  L-Histidine => L-Histidyl-tRNA(His). ATP + L-Histidine + tRNA(His) <=> AMP + Diphosphate + L-Histidyl-tRNA(His) (R03655, EC 6.1.1.21). Catalysed by histidyl-tRNA synthetase: BLBBOR_378.
  L-Isoleucine => L-Isoleucyl-tRNA(Ile). ATP + L-Isoleucine + tRNA(Ile) <=> AMP + Diphosphate + L-Isoleucyl-tRNA(Ile) (R03656, EC 6.1.1.5). Catalysed by isoleucyl-tRNA synthetase: BLBBOR_168.
  L-Leucine => L-Leucyl-tRNA. ATP + L-Leucine + tRNA(Leu) <=> AMP + Diphosphate + L-Leucyl-tRNA (R03657, EC 6.1.1.4). Catalysed by leucyl-tRNA synthetase: BLBBOR_124.
  L-Lysine => L-Lysyl-tRNA. ATP + L-Lysine + tRNA(Lys) <=> AMP + Diphosphate + L-Lysyl-tRNA (R03658, EC 6.1.1.6). Catalysed by lysyl-tRNA synthetase, class II: BLBBOR_351.
  L-Methionine => L-Methionyl-tRNA. ATP + L-Methionine + tRNA(Met) <=> AMP + Diphosphate + L-Methionyl-tRNA (R03659, EC 6.1.1.10). Catalysed by methionyl-tRNA synthetase: BLBBOR_328.
  L-Methionyl-tRNA + 10-Formyltetrahydrofolate <=> Tetrahydrofolate + N-Formylmethionyl-tRNA (R03940, EC 2.1.2.9). Catalysed by methionyl-tRNA formyltransferase: BLBBOR_054.
  L-Phenylalanine => L-Phenylalanyl-tRNA(Phe). ATP + L-Phenylalanine + tRNA(Phe) <=> AMP + Diphosphate + L-Phenylalanyl-tRNA(Phe) (R03660, EC 6.1.1.20). Catalysed by phenylalanyl-tRNA synthetase alpha chain: BLBBOR_371; phenylalanyl-tRNA synthetase beta chain: BLBBOR_049.
  L-Proline => L-Prolyl-tRNA(Pro). ATP + L-Proline + tRNA(Pro) <=> AMP + Diphosphate + L-Prolyl-tRNA(Pro) (R03661, EC 6.1.1.15). Catalysed by prolyl-tRNA synthetase: BLBBOR_511.
  L-Serine => L-Seryl-tRNA(Ser). ATP + L-Serine + tRNA(Ser) <=> AMP + Diphosphate + L-Seryl-tRNA(Ser) (R03662, EC 6.1.1.11). Catalysed by seryl-tRNA synthetase: BLBBOR_440.
  L-Threonine => L-Threonyl-tRNA(Thr). ATP + L-Threonine + tRNA(Thr) <=> AMP + Diphosphate + L-Threonyl-tRNA(Thr) (R03663, EC 6.1.1.3). Catalysed by threonyl-tRNA synthetase: BLBBOR_457.
  L-Tryptophan => L-Tryptophanyl-tRNA(Trp). ATP + L-Tryptophan + tRNA(Trp) <=> AMP + Diphosphate + L-Tryptophanyl-tRNA(Trp) (R03664, EC 6.1.1.2). Catalysed by tryptophanyl-tRNA synthetase: BLBBOR_557.
  L-Valine => L-Valyl-tRNA(Val). ATP + L-Valine + tRNA(Val) <=> AMP + Diphosphate + L-Valyl-tRNA(Val) (R03665, EC 6.1.1.9). Catalysed by valyl-tRNA synthetase: BLBBOR_446.
  L-Aspartate => L-Aspartyl-tRNA(Asp). tRNA(Asp) + L-Aspartate + ATP <=> L-Aspartyl-tRNA(Asp) + Diphosphate + AMP (R05577, EC 6.1.1.12). Catalysed by aspartyl-tRNA synthetase: BLBBOR_014.
  L-Glutamate => L-Glutamyl-tRNA(Glu). tRNA(Glu) + L-Glutamate + ATP <=> L-Glutamyl-tRNA(Glu) + Diphosphate + AMP (R05578, EC 6.1.1.17). Catalysed by glutamyl-tRNA synthetase: BLBBOR_335.
  L-Serine => L-Seryl-tRNA(Sec). ATP + L-Serine + tRNA(Sec) <=> AMP + Diphosphate + L-Seryl-tRNA(Sec) (R08218, EC 6.1.1.11). Catalysed by seryl-tRNA synthetase: BLBBOR_440.

Other genes on the map
  BLBBOR_306: tRNA-Ala [K14218]
  BLBBOR_030: tRNA-Arg [K14219]
  BLBBOR_107: tRNA-Arg [K14219]
  BLBBOR_604: tRNA-Arg [K14219]
  BLBBOR_043: tRNA-Arg [K14219]
  BLBBOR_295: tRNA-Asn [K14220]
  BLBBOR_321: tRNA-Asp [K14221]
  BLBBOR_290: tRNA-Cys [K14222]
  BLBBOR_358: tRNA-Gln [K14223]
  BLBBOR_405: tRNA-Glu [K14224]
  BLBBOR_173: tRNA-Gly [K14225]
  BLBBOR_166: tRNA-Gly [K14225]
  BLBBOR_355: tRNA-His [K14226]
  BLBBOR_305: tRNA-Ile [K14227]
  BLBBOR_165: tRNA-Leu [K14228]
  BLBBOR_501: tRNA-Leu [K14228]
  BLBBOR_537: tRNA-Leu [K14228]
  BLBBOR_548: tRNA-Leu [K14228]
  BLBBOR_427: tRNA-Lys [K14229]
  BLBBOR_051: tRNA-Met [K14230]
  BLBBOR_031: tRNA-Met [K14230]
  BLBBOR_518: tRNA-Met [K14230]
  BLBBOR_092: tRNA-Phe [K14231]
  BLBBOR_605: tRNA-Pro [K14232]
  BLBBOR_296: tRNA-Pro [K14232]
  BLBBOR_520: tRNA-Ser [K14233]
  BLBBOR_329: tRNA-Ser [K14233]
  BLBBOR_606: tRNA-Ser [K14233]
  BLBBOR_174: tRNA-Thr [K14234]
  BLBBOR_171: tRNA-Thr [K14234]
  BLBBOR_176: tRNA-Trp [K14235]
  BLBBOR_172: tRNA-Tyr [K14236]
  BLBBOR_143: tRNA-Val [K14237]

The pathway described above: Aminoacyl-tRNA biosynthesis - Blattabacterium sp. (Blatta orientalis)
KEGG pathway bbq00970
Class: Genetic Information Processing > Translation
